One subsystem of BY (cumbof/muODE), a genome-scale metabolic model of an organism or community that the file does not name: 7 reactions and 3 genes.

1. ATP:N-acetyl-D-glucosamine 6-phosphotransferase, EC 2.7.1.59
   N-Acetyl-D-glucosamine + ATP => H+ + ADP + N-Acetyl-D-glucosamine 6-phosphate  (cytosol)
   Genes: CM170637_1_405
   KEGG R01201; MetaNetX MNXR95249

2. N-Acetyl-D-glucosamine-6-phosphate amidohydrolase, EC 3.5.1.25
   H2O + N-Acetyl-D-glucosamine 6-phosphate => Acetate + D-Glucosamine phosphate  (cytosol)
   Genes: CM170637_1_1734
   KEGG R02059; MetaNetX MNXR95528

3. N-Acetyl-D-galactosamine 6-phosphate amidohydrolase, EC 3.5.1.25
   H2O + N-Acetyl-D-galactosamine 6-phosphate <=> Acetate + D-Galactosamine 6-phosphate  (cytosol)
   Genes: CM170637_1_1734
   KEGG R05168; MetaNetX MNXR109369

4. D-glucosamine-6-phosphate aminohydrolase (ketol isomerizing), EC 3.5.99.6
   H2O + D-Glucosamine phosphate => NH3 + D-fructose-6-phosphate  (cytosol)
   Genes: CM170637_1_2287
   KEGG R00765; MetaNetX MNXR99905

5. D-glucosamine-6-phosphate aminohydrolase (ketol isomerizing), EC 3.5.99.6
   H2O + D-Glucosamine phosphate => NH3 + 6-O-phosphonato-beta-D-fructofuranose  (cytosol)
   Genes: CM170637_1_2287

6. ATP:D-glucosamine 6-phosphotransferase, EC 2.7.1.1, 2.7.1.2
   ATP + GLUM => H+ + ADP + D-Glucosamine phosphate  (cytosol)
   Genes: CM170637_1_405
   KEGG R01961; MetaNetX MNXR100613

7. ATP:N-acetyl-D-glucosamine 6-phosphotransferase, EC 2.7.1.59
   ATP + N-Acetyl-beta-D-glucosamine => H+ + ADP + N-Acetyl-D-glucosamine 6-phosphate  (cytosol)
   Genes: CM170637_1_405

Subsystem: chitin derivatives degradation